One subsystem of 1584.0 (lanl/friendlyNets), a genome-scale metabolic model of Lactobacillus delbrueckii: 3 reactions and 2 genes.
The model file names no subsystems; reactions are grouped by the subsystem or pathway that their identifiers have in BiGG, VMH, KEGG or MetaCyc, so a group may be only a fragment of its pathway.

1. acetaldehyde:NAD+ oxidoreductase (CoA-acetylating), EC 1.2.1.10
   Acetaldehyde + NAD + CoA <=> NADH + Acetyl-CoA + H+  (cytosol)
   Genes: UNL38213.1 or UNL38213.1

2. L-Phenylalanine:2-oxoglutarate aminotransferase, EC 2.6.1.1, 2.6.1.5, 2.6.1.57
   2-Oxoglutarate + L-Phenylalanine <=> Phenylpyruvate + L-Glutamate  (cytosol)
   Genes: UNL38443.1

3. rxn00970
   2 H2O + NAD + 4-Coumarate => 4-Hydroxybenzoate + NADH + Acetate + 2 H+  (cytosol)

Subsystem: Phenylalanine metabolism